One subsystem of cleanWorkspace (franciscozorrilla/Chalmers-iGEM2018), a genome-scale metabolic model of an organism or community that the file does not name: 6 reactions.

- [protein]-omega-N-(ADP-D-ribosyl)-L-arginine + H2O → [protein]-L-arginine + ADP-ribose in the system. HMR_7624 (EC 3.2.2.19), no gene assigned.
- [protein]-L-arginine + H2O → [protein]-L-citrulline + ammonium in the system. HMR_7622 (EC 3.5.3.15), no gene assigned.
- H2O + N(omega)-(ADP-D-ribosyl)-L-arginine → ADP-ribose + arginine in the system. HMR_7626 (EC 3.2.2.19), no gene assigned.
- arginine → [protein]-L-arginine + H2O in the system. HMR_7621, no gene assigned.
- [protein]-L-tyrosine + ATP → [protein]-tyrosine-phosphate + ADP in the system. HMR_7617 (EC 2.7.10.1, 2.7.10.2, 2.7.12.1, 2.7.12.2), no gene assigned.
- [protein]-tyrosine-phosphate + H2O → [protein]-L-tyrosine + phosphate in the system. HMR_7618 (EC 3.1.3.48), no gene assigned.

Subsystem: Protein modification